One carbon pool by folate in Fusobacterium nucleatum subsp. animalis (metagenomic species pangenome msp_0610)
Subsystem of Gut microbiome atlas model msp_0610, a genome-scale metabolic model of Fusobacterium nucleatum subsp. animalis (metagenomic species pangenome msp_0610). It holds 16 reactions.
The model file names no subsystems; reactions are grouped by the subsystem or pathway that their identifiers have in BiGG, VMH, KEGG or MetaCyc, so a group may be only a fragment of its pathway.

1. 5,6,7,8-Tetrahydrofolate:NAD+ oxidoreductase (rxn00684), EC 1.5.1.3
   NADH + H+ + Dihydrofolate → NAD + Tetrahydrofolate  (cytosol)

2. Formate:tetrahydrofolate ligase (ADP-forming) (rxn00690), EC 3.5.4.9, 6.3.4.3
   ATP + Formate + Tetrahydrofolate → ADP + Phosphate + 10-Formyltetrahydrofolate  (cytosol)

3. 5,10-Methenyltetrahydrofolate 5-hydrolase(decyclizing) (rxn01211), EC 3.5.4.9, 6.3.4.3
   H2O + 5-10-Methenyltetrahydrofolate ⇌ H+ + 10-Formyltetrahydrofolate  (cytosol)

4. 10-Formyltetrahydrofolate:L-methionyl-tRNA N-formyltransferase (rxn06538), EC 2.1.2.9
   10-Formyltetrahydrofolate + L-Methionyl-tRNA → H+ + Tetrahydrofolate + N-Formylmethionyl-tRNA  (cytosol)

5. dihydrofolate reductase (rxn12649), EC 1.5.1.3
   2 NADP + Tetrahydrofolate → 2 NADPH + 2 H+ + Folate  (cytosol)

6. 5,6,7,8-Tetrahydrofolate:NAD+ oxidoreductase (rxn14120), EC 1.5.1.3
   2 NAD + Tetrahydrofolate ⇌ 2 NADH + 2 H+ + Folate  (cytosol)

7. 5,6,7,8-Tetrahydrofolate:NADP+ oxidoreductase (rxn00686), EC 1.5.1.3
   NADPH + H+ + Dihydrofolate → NADP + Tetrahydrofolate  (cytosol)

8. 5,10-methylenetetrahydrofolate:NADP+ oxidoreductase (rxn00907), EC 1.5.1.5
   NADP + 5-10-Methylenetetrahydrofolate ⇌ NADPH + 5-10-Methenyltetrahydrofolate  (cytosol)

9. rxn03005, EC 2.1.2.2
   H2O + 5-10-Methenyltetrahydrofolate + GAR → 2 H+ + Tetrahydrofolate + N-Formyl-GAR  (cytosol)

10. 5-methyltetrahydrofolate:NADP+ oxidoreductase (rxn00910), EC 1.5.1.20, 1.7.99.5
   NADPH + H+ + 5-10-Methylenetetrahydrofolate → NADP + 5-Methyltetrahydrofolate  (cytosol)

11. Dihydrofolate:NAD+ oxidoreductase (rxn01601), EC 1.5.1.3
   NAD + Dihydrofolate → NADH + H+ + Folate  (cytosol)

12. Dihydrofolate:NADP+ oxidoreductase (rxn01602), EC 1.5.1.3
   NADP + Dihydrofolate → NADPH + H+ + Folate  (cytosol)

13. 5-Formyltetrahydrofolate cyclo-ligase (ADP-forming) (rxn01653), EC 6.3.3.2
   ATP + 5-Formyltetrahydrofolate → ADP + Phosphate + 5-10-Methenyltetrahydrofolate  (cytosol)

14. 5-Formiminotetrahydrofolate ammonia-lyase (cyclizing) (rxn01654), EC 4.3.1.4
   2 H+ + 5-Formiminotetrahydrofolate → NH3 + 5-10-Methenyltetrahydrofolate  (cytosol)

15. 5-Formyltetrahydrofolate:L-glutamate N-formiminotransferase (rxn02283), EC 2.1.2.5
   L-Glutamate + 5-Formyltetrahydrofolate → H+ + Tetrahydrofolate + N-Formyl-L-glutamate  (cytosol)

16. 5-methyltetrahydrofolate:NAD+ oxidoreductase (rxn04954), EC 1.5.1.20
   NADH + H+ + 5-10-Methylenetetrahydrofolate → NAD + 5-Methyltetrahydrofolate  (cytosol)